Fatty acid synthesis in Escherichia coli cloneA i1
Subsystem of AGORA2 Escherichia coli cloneA i1, a genome-scale metabolic model of Escherichia coli cloneA i1, version 2.01. It holds 133 reactions and 14 genes.

- 10-methyl-trans-undec-2-enoyl-ACP + H+ + NADH => 10-methyl-undecanoyl-ACP + NAD+ in the cytosol. 10-methyl-trans-undec-2-enoyl-ACPNAD+ oxidoreductase (A-specific) (EC 1.3.1.9), encoded by I01_RS14980.
- 10-methyl-undecanoyl-ACP + H+ + Malonyl-[acyl-carrier protein] => 12-methyl-3-oxo-tridecanoyl-ACP + acyl carrier protein + CO2 in the cytosol. 10-methyl-undecanoyl-ACPmalonyl-[acyl-carrier-protein] C-acyltransferase (decarboxylating) (EC 2.3.1.41), encoded by I01_RS16140 and I01_RS16120.
- 12-methyl-3-oxo-tridecanoyl-ACP + H+ + NADPH <=> 12-methyl-3-hydroxy-tridecanoyl-ACP + NADP+ in the cytosol. 12-methyl-3-oxo-tridecanoyl-ACPNADP+ oxidoreductase (EC 1.1.1.100), encoded by I01_RS16130.
- acyl carrier protein + CO2 + H2O + Myristoyl-ACP (n-C14:0ACP) + 2 NADP+ => Dodecanoyl-ACP (n-C12:0ACP) + 3 H+ + Malonyl-[acyl-carrier protein] + 2 NADPH in the cytosol. Fatty-acyl-ACP synthase (n-C14:0ACP), reversed, no gene assigned.
- Dodecanoyl-ACP (n-C12:0ACP) + H+ + Malonyl-[acyl-carrier protein] => 3-Oxotetradecanoyl-[acyl-carrier protein] + acyl carrier protein + CO2 in the cytosol. 3-oxoacyl-[acyl-carrier-protein] synthase (n-C14:0) (EC 2.3.1.41), encoded by (I01_RS16120 and I01_RS16140) or I01_RS10190.
- 3-Oxotetradecanoyl-[acyl-carrier protein] + H+ + NADPH <=> (R)-3-Hydroxytetradecanoyl-[acyl-carrier protein] + NADP+ in the cytosol. 3-oxoacyl-[acyl-carrier-protein] reductase (n-C14:0) (EC 1.1.1.100), encoded by I01_RS16130.
- (R)-3-Hydroxytetradecanoyl-[acyl-carrier protein] => H2O + trans-Tetradec-2-enoyl-[acyl-carrier protein] in the cytosol. 3-hydroxyacyl-[acyl-carrier-protein] dehydratase (n-C14:0) (EC 4.2.1.59), no gene assigned.
- H+ + NADH + trans-Tetradec-2-enoyl-[acyl-carrier protein] => Myristoyl-ACP (n-C14:0ACP) + NAD+ in the cytosol. enoyl-[acyl-carrier-protein] reductase (NADH) (n-C14:0) (EC 1.3.1.9), encoded by I01_RS14980.
- H+ + Malonyl-[acyl-carrier protein] + Myristoyl-ACP (n-C14:0ACP) => 3-Oxohexadecanoyl-[acyl-carrier protein] + acyl carrier protein + CO2 in the cytosol. 3-oxoacyl-[acyl-carrier-protein] synthase (n-C16:0) (EC 2.3.1.41), encoded by (I01_RS16140 and I01_RS16120) or I01_RS10190.
- 3-Oxohexadecanoyl-[acyl-carrier protein] + H+ + NADPH <=> R-3-hydroxypalmitoyl-[acyl-carrier protein] + NADP+ in the cytosol. 3-oxoacyl-[acyl-carrier-protein] reductase (n-C16:0) (EC 1.1.1.100), encoded by I01_RS16130.
- R-3-hydroxypalmitoyl-[acyl-carrier protein] => H2O + trans-Hexadec-2-enoyl-[acyl-carrier protein] in the cytosol. 3-hydroxyacyl-[acyl-carrier-protein] dehydratase (n-C16:0) (EC 4.2.1.59), no gene assigned.
- H+ + NADH + trans-Hexadec-2-enoyl-[acyl-carrier protein] => NAD+ + Palmitoyl-ACP (n-C16:0ACP) in the cytosol. enoyl-[acyl-carrier-protein] reductase (NADH) (n-C16:0) (EC 1.3.1.9), encoded by I01_RS14980.
- H+ + Malonyl-[acyl-carrier protein] + Palmitoyl-ACP (n-C16:0ACP) => 3-Oxooctadecanoyl-[acyl-carrier protein] + acyl carrier protein + CO2 in the cytosol. 3-oxoacyl-[acyl-carrier-protein] synthase (n-C18:0) (EC 2.3.1.41), encoded by I01_RS16120 and I01_RS16140.
- 3-Oxooctadecanoyl-[acyl-carrier protein] + H+ + NADPH <=> (R)-3-Hydroxyoctadecanoyl-[acyl-carrier protein] + NADP+ in the cytosol. 3-oxoacyl-[acyl-carrier-protein] reductase (n-C18:0) (EC 1.1.1.100), encoded by I01_RS16130.
- (R)-3-Hydroxyoctadecanoyl-[acyl-carrier protein] => H2O + trans-octadec-2-enoyl-[acyl-carrier protein] in the cytosol. 3-hydroxyacyl-[acyl-carrier-protein] dehydratase (n-C18:0) (EC 4.2.1.59), no gene assigned.
- H+ + NADH + trans-octadec-2-enoyl-[acyl-carrier protein] => NAD+ + Octadecanoyl-ACP (n-C18:0ACP) in the cytosol. enoyl-[acyl-carrier-protein] reductase (NADH) (n-C18:0) (EC 1.3.1.9), encoded by I01_RS14980.
- H+ + Malonyl-[acyl-carrier protein] + Octanoyl-ACP (n-C8:0ACP) => 3-Oxodecanoyl-[acyl-carrier protein] + acyl carrier protein + CO2 in the cytosol. 3-oxoacyl-[acyl-carrier-protein] synthase (n-C10:0) (EC 2.3.1.41), encoded by (I01_RS16120 and I01_RS16140) or I01_RS10190.
- 3-Oxodecanoyl-[acyl-carrier protein] + H+ + NADPH <=> (R)-3-Hydroxydecanoyl-[acyl-carrier protein] + NADP+ in the cytosol. 3-oxoacyl-[acyl-carrier-protein] reductase (n-C10:0) (EC 1.1.1.100), encoded by I01_RS16130.
- (R)-3-Hydroxydecanoyl-[acyl-carrier protein] => H2O + trans-Dec-2-enoyl-[acyl-carrier protein] in the cytosol. 3-hydroxyacyl-[acyl-carrier-protein] dehydratase (n-C10:0) (EC 4.2.1.59), no gene assigned.
- H+ + NADH + trans-Dec-2-enoyl-[acyl-carrier protein] => Decanoyl-ACP (n-C10:0ACP) + NAD+ in the cytosol. enoyl-[acyl-carrier-protein] reductase (NADH) (n-C10:0) (EC 1.3.1.9), encoded by I01_RS14980.
- Decanoyl-ACP (n-C10:0ACP) + H+ + Malonyl-[acyl-carrier protein] => 3-Oxododecanoyl-[acyl-carrier protein] + acyl carrier protein + CO2 in the cytosol. 3-oxoacyl-[acyl-carrier-protein] synthase (n-C12:0) (EC 2.3.1.41), encoded by (I01_RS16140 and I01_RS16120) or I01_RS10190.
- 3-Oxododecanoyl-[acyl-carrier protein] + H+ + NADPH <=> (R)-3-Hydroxydodecanoyl-[acyl-carrier protein] + NADP+ in the cytosol. 3-oxoacyl-[acyl-carrier-protein] reductase (n-C12:0) (EC 1.1.1.100), encoded by I01_RS16130.
- (R)-3-Hydroxydodecanoyl-[acyl-carrier protein] => H2O + trans-Dodec-2-enoyl-[acyl-carrier protein] in the cytosol. 3-hydroxyacyl-[acyl-carrier-protein] dehydratase (n-C12:0) (EC 4.2.1.59), no gene assigned.
- H+ + NADH + trans-Dodec-2-enoyl-[acyl-carrier protein] => Dodecanoyl-ACP (n-C12:0ACP) + NAD+ in the cytosol. enoyl-[acyl-carrier-protein] reductase (NADH) (n-C12:0) (EC 1.3.1.9), encoded by I01_RS14980.
- 10-methyl-dodecanoyl-ACP + H+ + Malonyl-[acyl-carrier protein] => 12-methyl-3-oxo-tetra-decanoyl-ACP + acyl carrier protein + CO2 in the cytosol. 10-methyl-dodecanoyl-ACPmalonyl-[acyl-carrier-protein] C-acyltransferase (decarboxylating) (EC 2.3.1.41), encoded by I01_RS16140 and I01_RS16120.
- 12-methyl-3-oxo-tetra-decanoyl-ACP + H+ + NADPH <=> 12-methyl-3-hydroxy-tetra-decanoyl-ACP + NADP+ in the cytosol. 12-methyl-3-oxo-tetra-decanoyl-ACPNADP+ oxidoreductase (EC 1.1.1.100), encoded by I01_RS16130.
- 12-methyl-3-hydroxy-tetra-decanoyl-ACP => 12-methyl-trans-tetra-dec-2-enoyl-ACP + H2O in the cytosol. 12-methyl-3-hydroxy-tetra-decanoyl-ACP hydro-lyase (EC 4.2.1.59), no gene assigned.
- 12-methyl-trans-tetra-dec-2-enoyl-ACP + H+ + NADH => 12-methyl-tetra-decanoyl-ACP + NAD+ in the cytosol. 12-methyl-trans-tetra-dec-2-enoyl-ACPNAD+ oxidoreductase (A-specific) (EC 1.3.1.9), encoded by I01_RS14980.
- 12-methyl-tetra-decanoyl-ACP + H+ + Malonyl-[acyl-carrier protein] => 14-methyl-3-oxo-hexa-decanoyl-ACP + acyl carrier protein + CO2 in the cytosol. 12-methyl-tetra-decanoyl-ACPmalonyl-[acyl-carrier-protein] C-acyltransferase (decarboxylating) (EC 2.3.1.41), encoded by I01_RS16120 and I01_RS16140.
- 14-methyl-3-oxo-hexa-decanoyl-ACP + H+ + NADPH <=> 14-methyl-3-hydroxy-hexa-decanoyl-ACP + NADP+ in the cytosol. 14-methyl-3-oxo-hexa-decanoyl-ACPNADP+ oxidoreductase (EC 1.1.1.100), encoded by I01_RS16130.
- 14-methyl-3-hydroxy-hexa-decanoyl-ACP => 14-methyl-trans-hexa-dec-2-enoyl-ACP + H2O in the cytosol. 14-methyl-3-hydroxy-hexa-decanoyl-ACP hydro-lyase (EC 4.2.1.59), no gene assigned.
- 14-methyl-trans-hexa-dec-2-enoyl-ACP + H+ + NADH => 14-methyl-hexa-decanoyl-ACP + NAD+ in the cytosol. 14-methyl-trans-hexa-dec-2-enoyl-ACPNAD+ oxidoreductase (A-specific) (EC 1.3.1.9), encoded by I01_RS14980.
- 11-methyl-dodecanoyl-ACP + H+ + Malonyl-[acyl-carrier protein] => 13-methyl-3-oxo-tetra-decanoyl-ACP + acyl carrier protein + CO2 in the cytosol. 11-methyl-dodecanoyl-ACPmalonyl-[acyl-carrier-protein] C-acyltransferase (decarboxylating) (EC 2.3.1.41), encoded by I01_RS16140 and I01_RS16120.
- 13-methyl-3-oxo-tetra-decanoyl-ACP + H+ + NADPH <=> 13-methyl-3-hydroxy-tetra-decanoyl-ACP + NADP+ in the cytosol. 13-methyl-3-oxo-tetra-decanoyl-ACPNADP+ oxidoreductase (EC 1.1.1.100), encoded by I01_RS16130.
- 13-methyl-3-hydroxy-tetra-decanoyl-ACP => 13-methyl-trans-tetra-dec-2-enoyl-ACP + H2O in the cytosol. 13-methyl-3-hydroxy-tetra-decanoyl-ACP hydro-lyase (EC 4.2.1.59), no gene assigned.
- 13-methyl-trans-tetra-dec-2-enoyl-ACP + H+ + NADH => 13-methyl-tetra-decanoyl-ACP + NAD+ in the cytosol. 13-methyl-trans-tetra-dec-2-enoyl-ACPNAD+ oxidoreductase (A-specific) (EC 1.3.1.9), encoded by I01_RS14980.
- 13-methyl-tetra-decanoyl-ACP + H+ + Malonyl-[acyl-carrier protein] => 15-methyl-3-oxo-hexa-decanoyl-ACP + acyl carrier protein + CO2 in the cytosol. 13-methyl-tetra-decanoyl-ACPmalonyl-[acyl-carrier-protein] C-acyltransferase (decarboxylating) (EC 2.3.1.41), encoded by I01_RS16120 and I01_RS16140.
- 15-methyl-3-oxo-hexa-decanoyl-ACP + H+ + NADPH <=> 15-methyl-3-hydroxy-hexa-decanoyl-ACP + NADP+ in the cytosol. 15-methyl-3-oxo-hexa-decanoyl-ACPNADP+ oxidoreductase (EC 1.1.1.100), encoded by I01_RS16130.
- 15-methyl-3-hydroxy-hexa-decanoyl-ACP => 15-methyl-trans-hexa-dec-2-enoyl-ACP + H2O in the cytosol. 15-methyl-3-hydroxy-hexa-decanoyl-ACP hydro-lyase (EC 4.2.1.59), no gene assigned.
- 15-methyl-trans-hexa-dec-2-enoyl-ACP + H+ + NADH => 15-methyl-hexa-decanoyl-ACP + NAD+ in the cytosol. 15-methyl-trans-hexa-dec-2-enoyl-ACPNAD+ oxidoreductase (A-specific) (EC 1.3.1.9), encoded by I01_RS14980.
- 12-methyl-tridecanoyl-ACP + H+ + Malonyl-[acyl-carrier protein] => 14-methyl-3-oxo-pentadecanoyl-ACP + acyl carrier protein + CO2 in the cytosol. 12-methyl-tridecanoyl-ACPmalonyl-[acyl-carrier-protein] C-acyltransferase (decarboxylating) (EC 2.3.1.41), encoded by I01_RS16140 and I01_RS16120.
- 14-methyl-3-oxo-pentadecanoyl-ACP + H+ + NADPH <=> 14-methyl-3-hydroxy-pentadecanoyl-ACP + NADP+ in the cytosol. 14-methyl-3-oxo-pentadecanoyl-ACPNADP+ oxidoreductase (EC 1.1.1.100), encoded by I01_RS16130.
- 2-methylpropionyl-ACP,isobutyryl-ACP + H+ + Malonyl-[acyl-carrier protein] => 4-methyl-3-oxo-pentanoyl-ACP + acyl carrier protein + CO2 in the cytosol. 2-methylpropionyl-ACPmalonyl-[acyl-carrier-protein] C-acyltransferase (decarboxylating) (EC 2.3.1.41), encoded by I01_RS16120 and I01_RS16140.
- 4-methyl-3-oxo-pentanoyl-ACP + H+ + NADPH <=> 4-methyl-3-hydroxy-pentanoyl-ACP + NADP+ in the cytosol. 4-methyl-3-oxo-pentanoyl-ACPNADP+ oxidoreductase (EC 1.1.1.100), encoded by I01_RS16130.
- 3-methylbutanoyl-ACP,isovaleryl-ACP + H+ + Malonyl-[acyl-carrier protein] => 5-methyl-3-oxo-hexanoyl-ACP + acyl carrier protein + CO2 in the cytosol. 3-methylbutanoyl-ACPmalonyl-[acyl-carrier-protein] C-acyltransferase (decarboxylating) (EC 2.3.1.41), encoded by I01_RS16140 and I01_RS16120.
- 5-methyl-3-oxo-hexanoyl-ACP + H+ + NADPH <=> 5-methyl-3-hydroxy-hexanoyl-ACP + NADP+ in the cytosol. 5-methyl-3-oxo-hexanoyl-ACPNADP+ oxidoreductase (EC 1.1.1.100), encoded by I01_RS16130.
- 5-methyl-3-hydroxy-hexanoyl-ACP => 5-methyl-trans-hex-2-enoyl-ACP + H2O in the cytosol. 5-methyl-3-hydroxy-hexanoyl-ACP hydro-lyase (EC 4.2.1.59), no gene assigned.
- 5-methyl-trans-hex-2-enoyl-ACP + H+ + NADH => 5-methyl-hexanoyl-ACP + NAD+ in the cytosol. 5-methyl-trans-hex-2-enoyl-ACPNAD+ oxidoreductase (A-specific) (EC 1.3.1.9), encoded by I01_RS14980.
- 5-methyl-hexanoyl-ACP + H+ + Malonyl-[acyl-carrier protein] => 7-methyl-3-oxo-octanoyl-ACP + acyl carrier protein + CO2 in the cytosol. 5-methyl-hexanoyl-ACPmalonyl-[acyl-carrier-protein] C-acyltransferase (decarboxylating) (EC 2.3.1.41), encoded by I01_RS16120 and I01_RS16140.
- 7-methyl-3-oxo-octanoyl-ACP + H+ + NADPH <=> 7-methyl-3-hydroxy-octanoyl-ACP + NADP+ in the cytosol. 7-methyl-3-oxo-octanoyl-ACPNADP+ oxidoreductase (EC 1.1.1.100), encoded by I01_RS16130.
- 7-methyl-3-hydroxy-octanoyl-ACP => 7-methyl-trans-oct-2-enoyl-ACP + H2O in the cytosol. 7-methyl-3-hydroxy-octanoyl-ACP hydro-lyase (EC 4.2.1.59), no gene assigned.
- 7-methyl-trans-oct-2-enoyl-ACP + H+ + NADH => 7-methyl-octanoyl-ACP + NAD+ in the cytosol. 7-methyl-trans-oct-2-enoyl-ACPNAD+ oxidoreductase (A-specific) (EC 1.3.1.9), encoded by I01_RS14980.
- 7-methyl-octanoyl-ACP + H+ + Malonyl-[acyl-carrier protein] => 9-methyl-3-oxo-decanoyl-ACP + acyl carrier protein + CO2 in the cytosol. 7-methyl-octanoyl-ACPmalonyl-[acyl-carrier-protein] C-acyltransferase (decarboxylating) (EC 2.3.1.41), encoded by I01_RS16120 and I01_RS16140.
- 9-methyl-3-oxo-decanoyl-ACP + H+ + NADPH <=> 9-methyl-3-hydroxy-decanoyl-ACP + NADP+ in the cytosol. 9-methyl-3-oxo-decanoyl-ACPNADP+ oxidoreductase (EC 1.1.1.100), encoded by I01_RS16130.
- 9-methyl-3-hydroxy-decanoyl-ACP => 9-methyl-trans-dec-2-enoyl-ACP + H2O in the cytosol. 9-methyl-3-hydroxy-decanoyl-ACP hydro-lyase (EC 4.2.1.59), no gene assigned.
- 9-methyl-trans-dec-2-enoyl-ACP + H+ + NADH => 9-methyl-decanoyl-ACP + NAD+ in the cytosol. 9-methyl-trans-dec-2-enoyl-ACPNAD+ oxidoreductase (A-specific) (EC 1.3.1.9), encoded by I01_RS14980.
- 9-methyl-decanoyl-ACP + H+ + Malonyl-[acyl-carrier protein] => 11-methyl-3-oxo-dodecanoyl-ACP + acyl carrier protein + CO2 in the cytosol. 9-methyl-decanoyl-ACPmalonyl-[acyl-carrier-protein] C-acyltransferase (decarboxylating) (EC 2.3.1.41), encoded by I01_RS16140 and I01_RS16120.
- 11-methyl-3-oxo-dodecanoyl-ACP + H+ + NADPH <=> 11-methyl-3-hydroxy-dodecanoyl-ACP + NADP+ in the cytosol. 11-methyl-3-oxo-dodecanoyl-ACPNADP+ oxidoreductase (EC 1.1.1.100), encoded by I01_RS16130.
- 11-methyl-3-hydroxy-dodecanoyl-ACP => 11-methyl-trans-dodec-2-enoyl-ACP + H2O in the cytosol. 11-methyl-3-hydroxy-dodecanoyl-ACP hydro-lyase (EC 4.2.1.59), no gene assigned.
- 11-methyl-trans-dodec-2-enoyl-ACP + H+ + NADH => 11-methyl-dodecanoyl-ACP + NAD+ in the cytosol. 11-methyl-trans-dodec-2-enoyl-ACPNAD+ oxidoreductase (A-specific) (EC 1.3.1.9), encoded by I01_RS14980.
- 2-methylbutanoyl-ACP,2-methylbutyryl-ACP + H+ + Malonyl-[acyl-carrier protein] => 4-methyl-3-oxo-hexanoyl-ACP + acyl carrier protein + CO2 in the cytosol. 4-methyl-3-oxo-hexanoyl-ACPmalonyl-[acyl-carrier-protein] C-acyltransferase (decarboxylating) (EC 2.3.1.41), encoded by I01_RS16120 and I01_RS16140.
- 4-methyl-3-oxo-hexanoyl-ACP + H+ + NADPH <=> 4-methyl-3-hydroxy-hexanoyl-ACP + NADP+ in the cytosol. 4-methyl-3-oxo-hexanoyl-ACPNADP+ oxidoreductase (EC 1.1.1.100), encoded by I01_RS16130.
- 4-methyl-3-hydroxy-hexanoyl-ACP => 4-methyl-trans-hex-2-enoyl-ACP + H2O in the cytosol. 4-methyl-3-hydroxy-hexanoyl-ACP hydro-lyase (EC 4.2.1.59), no gene assigned.
- 4-methyl-trans-hex-2-enoyl-ACP + H+ + NADH => 4-methyl-hexanoyl-ACP + NAD+ in the cytosol. 4-methyl-trans-hex-2-enoyl-ACPNAD+ oxidoreductase (A-specific) (EC 1.3.1.9), encoded by I01_RS14980.
- 4-methyl-hexanoyl-ACP + H+ + Malonyl-[acyl-carrier protein] => 6-methyl-3-oxo-octanoyl-ACP + acyl carrier protein + CO2 in the cytosol. 4-methyl-hexanoyl-ACPmalonyl-[acyl-carrier-protein] C-acyltransferase (decarboxylating) (EC 2.3.1.41), encoded by I01_RS16140 and I01_RS16120.
- 6-methyl-3-oxo-octanoyl-ACP + H+ + NADPH <=> 6-methyl-3-hydroxy-octanoyl-ACP + NADP+ in the cytosol. 6-methyl-3-oxo-octanoyl-ACPNADP+ oxidoreductase (EC 1.1.1.100), encoded by I01_RS16130.
- 6-methyl-3-hydroxy-octanoyl-ACP => 6-methyl-trans-oct-2-enoyl-ACP + H2O in the cytosol. 6-methyl-3-hydroxy-octanoyl-ACP hydro-lyase (EC 4.2.1.59), no gene assigned.
- 6-methyl-trans-oct-2-enoyl-ACP + H+ + NADH => 6-methyl-octanoyl-ACP + NAD+ in the cytosol. 6-methyl-trans-oct-2-enoyl-ACPNAD+ oxidoreductase (A-specific) (EC 1.3.1.9), encoded by I01_RS14980.
- 6-methyl-octanoyl-ACP + H+ + Malonyl-[acyl-carrier protein] => 8-methyl-3-oxo-decanoyl-ACP + acyl carrier protein + CO2 in the cytosol. 6-methyl-octanoyl-ACPmalonyl-[acyl-carrier-protein] C-acyltransferase (decarboxylating) (EC 2.3.1.41), encoded by I01_RS16140 and I01_RS16120.
- 8-methyl-3-oxo-decanoyl-ACP + H+ + NADPH <=> 8-methyl-3-hydroxy-decanoyl-ACP + NADP+ in the cytosol. 8-methyl-3-oxo-decanoyl-ACPNADP+ oxidoreductase (EC 1.1.1.100), encoded by I01_RS16130.
- 8-methyl-3-hydroxy-decanoyl-ACP => 8-methyl-trans-dec-2-enoyl-ACP + H2O in the cytosol. 8-methyl-3-hydroxy-decanoyl-ACP hydro-lyase (EC 4.2.1.59), no gene assigned.
- 8-methyl-trans-dec-2-enoyl-ACP + H+ + NADH => 8-methyl-decanoyl-ACP + NAD+ in the cytosol. 8-methyl-trans-dec-2-enoyl-ACPNAD+ oxidoreductase (A-specific) (EC 1.3.1.9), encoded by I01_RS14980.
- 8-methyl-decanoyl-ACP + H+ + Malonyl-[acyl-carrier protein] => 10-methyl-3-oxo-dodecanoyl-ACP + acyl carrier protein + CO2 in the cytosol. 8-methyl-decanoyl-ACPmalonyl-[acyl-carrier-protein] C-acyltransferase (decarboxylating) (EC 2.3.1.41), encoded by I01_RS16120 and I01_RS16140.
- 10-methyl-3-oxo-dodecanoyl-ACP + H+ + NADPH <=> 10-methyl-3-hydroxy-dodecanoyl-ACP + NADP+ in the cytosol. 10-methyl-3-oxo-dodecanoyl-ACPNADP+ oxidoreductase (EC 1.1.1.100), encoded by I01_RS16130.
- 10-methyl-3-hydroxy-dodecanoyl-ACP => 10-methyl-trans-dodec-2-enoyl-ACP + H2O in the cytosol. 10-methyl-3-hydroxy-dodecanoyl-ACP hydro-lyase (EC 4.2.1.59), no gene assigned.
- 10-methyl-trans-dodec-2-enoyl-ACP + H+ + NADH => 10-methyl-dodecanoyl-ACP + NAD+ in the cytosol. 10-methyl-trans-dodec-2-enoyl-ACPNAD+ oxidoreductase (A-specific) (EC 1.3.1.9), encoded by I01_RS14980.
- 4-methyl-pentanoyl-ACP + H+ + Malonyl-[acyl-carrier protein] => 6-methyl-3-oxo-heptanoyl-ACP + acyl carrier protein + CO2 in the cytosol. 4-methyl-pentanoyl-ACPmalonyl-[acyl-carrier-protein] C-acyltransferase (decarboxylating) (EC 2.3.1.41), encoded by I01_RS16120 and I01_RS16140.
- 6-methyl-3-oxo-heptanoyl-ACP + H+ + NADPH <=> 6-methyl-3-hydroxy-heptanoyl-ACP + NADP+ in the cytosol. 6-methyl-3-oxo-heptanoyl-ACPNADP+ oxidoreductase (EC 1.1.1.100), encoded by I01_RS16130.
- Butyryl-ACP (n-C4:0ACP) + H+ + Malonyl-[acyl-carrier protein] => 3-Oxohexanoyl-[acyl-carrier protein] + acyl carrier protein + CO2 in the cytosol. 3-oxoacyl-[acyl-carrier-protein] synthase (n-C6:0) (EC 2.3.1.41), encoded by (I01_RS16120 and I01_RS16140) or I01_RS10190.
- 3-Oxohexanoyl-[acyl-carrier protein] + H+ + NADPH <=> (R)-3-Hydroxyhexanoyl-[acyl-carrier protein] + NADP+ in the cytosol. 3-oxoacyl-[acyl-carrier-protein] reductase (n-C6:0) (EC 1.1.1.100), encoded by I01_RS16130.
- (R)-3-Hydroxyhexanoyl-[acyl-carrier protein] => H2O + trans-Hex-2-enoyl-[acyl-carrier protein] in the cytosol. 3-hydroxyacyl-[acyl-carrier-protein] dehydratase (n-C6:0) (EC 4.2.1.59), no gene assigned.
- H+ + NADH + trans-Hex-2-enoyl-[acyl-carrier protein] => Hexanoyl-ACP (n-C6:0ACP) + NAD+ in the cytosol. enoyl-[acyl-carrier-protein] reductase (NADH) (n-C6:0) (EC 1.3.1.9), encoded by I01_RS14980.
- H+ + Hexanoyl-ACP (n-C6:0ACP) + Malonyl-[acyl-carrier protein] => 3-Oxooctanoyl-[acyl-carrier protein] + acyl carrier protein + CO2 in the cytosol. 3-oxoacyl-[acyl-carrier-protein] synthase (n-C8:0) (EC 2.3.1.41), encoded by (I01_RS16120 and I01_RS16140) or I01_RS10190.
- 3-Oxooctanoyl-[acyl-carrier protein] + H+ + NADPH <=> (R)-3-Hydroxyoctanoyl-[acyl-carrier protein] + NADP+ in the cytosol. 3-oxoacyl-[acyl-carrier-protein] reductase (n-C8:0) (EC 1.1.1.100), encoded by I01_RS16130.
- (R)-3-Hydroxyoctanoyl-[acyl-carrier protein] => H2O + trans-Oct-2-enoyl-[acyl-carrier protein] in the cytosol. 3-hydroxyacyl-[acyl-carrier-protein] dehydratase (n-C8:0) (EC 4.2.1.59), no gene assigned.
- H+ + NADH + trans-Oct-2-enoyl-[acyl-carrier protein] => NAD+ + Octanoyl-ACP (n-C8:0ACP) in the cytosol. enoyl-[acyl-carrier-protein] reductase (NADH) (n-C8:0) (EC 1.3.1.9), encoded by I01_RS14980.
- 6-methyl-heptanoyl-ACP + H+ + Malonyl-[acyl-carrier protein] => 8-methyl-3-oxo-nonanoyl-ACP + acyl carrier protein + CO2 in the cytosol. 6-methyl-heptanoyl-ACPmalonyl-[acyl-carrier-protein] C-acyltransferase (decarboxylating) (EC 2.3.1.41), encoded by I01_RS16140 and I01_RS16120.
- 8-methyl-3-oxo-nonanoyl-ACP + H+ + NADPH <=> 8-methyl-3-hydroxy-nonanoyl-ACP + NADP+ in the cytosol. 8-methyl-3-oxo-nonanoyl-ACPNADP+ oxidoreductase (EC 1.1.1.100), encoded by I01_RS16130.
- 8-methyl-nonanoyl-ACP + H+ + Malonyl-[acyl-carrier protein] => 10-methyl-3-oxo-undecanoyl-ACP + acyl carrier protein + CO2 in the cytosol. 8-methyl-nonanoyl-ACPmalonyl-[acyl-carrier-protein] C-acyltransferase (decarboxylating) (EC 2.3.1.41), encoded by I01_RS16140 and I01_RS16120.
- 10-methyl-3-oxo-undecanoyl-ACP + H+ + NADPH <=> 10-methyl-3-hydroxy-undecanoyl-ACP + NADP+ in the cytosol. 10-methyl-3-oxo-undecanoyl-ACPNADP+ oxidoreductase (EC 1.1.1.100), encoded by I01_RS16130.
- Acetyl-ACP + H+ + Malonyl-[acyl-carrier protein] => acyl carrier protein + Acetoacetyl-ACP + CO2 in the cytosol. beta-ketoacyl-ACP synthase (EC 2.3.1.41), encoded by (I01_RS16140 and I01_RS16120) or I01_RS10190.
- Acetoacetyl-ACP + H+ + NADPH <=> (3R)-3-Hydroxyacyl-[acyl-carrier protein] + NADP+ in the cytosol. 3-oxoacyl-[acyl-carrier-protein] reductase (n-C4:0) (EC 1.1.1.100), encoded by I01_RS16130.
- (3R)-3-Hydroxyacyl-[acyl-carrier protein] => But-2-enoyl-[acyl-carrier protein] + H2O in the cytosol. 3-hydroxyacyl-[acyl-carrier-protein] dehydratase (n-C4:0) (EC 4.2.1.59), no gene assigned.
- But-2-enoyl-[acyl-carrier protein] + H+ + NADH => Butyryl-ACP (n-C4:0ACP) + NAD+ in the cytosol. enoyl-[acyl-carrier-protein] reductase (NADH) (n-C4:0) (EC 1.3.1.9), encoded by I01_RS14980.
- 12-methyl-trans-tridec-2-enoyl-ACP + H+ + NADH => 12-methyl-tridecanoyl-ACP + NAD+ in the cytosol. 12-methyl-trans-tridec-2-enoyl-ACPNAD+ oxidoreductase (A-specific) (EC 1.3.1.9), encoded by I01_RS14980.
- 14-methyl-trans-pentadec-2-enoyl-ACP + H+ + NADH => 14-methyl-pentadecanoyl-ACP + NAD+ in the cytosol. 14-methyl-trans-pentadec-2-enoyl-ACPNAD+ oxidoreductase (A-specific) (EC 1.3.1.9), encoded by I01_RS14980.
- 4-methyl-trans-pent-2-enoyl-ACP + H+ + NADH => 4-methyl-pentanoyl-ACP + NAD+ in the cytosol. 4-methyl-trans-pent-2-enoyl-ACPNAD+ oxidoreductase (A-specific) (EC 1.3.1.9), encoded by I01_RS14980.
- 6-methyl-trans-hept-2-enoyl-ACP + H+ + NADH => 6-methyl-heptanoyl-ACP + NAD+ in the cytosol. 6-methyl-trans-hept-2-enoyl-ACPNAD+ oxidoreductase (A-specific) (EC 1.3.1.9), encoded by I01_RS14980.
- 8-methyl-trans-non-2-enoyl-ACP + H+ + NADH => 8-methyl-nonanoyl-ACP + NAD+ in the cytosol. 8-methyl-trans-non-2-enoyl-ACPNAD+ oxidoreductase (A-specific) (EC 1.3.1.9), encoded by I01_RS14980.
- 2-Methylprop-2-enoyl-CoA + H2O => (S)-3-Hydroxyisobutyryl-CoA in the cytosol. 3-hydroxyacyl-CoA dehydratase (3-hydroxyisobutyryl-CoA) (EC 4.2.1.17), encoded by WP_001059070.1 or I01_RS02705 or I01_RS10110.
- (R)-3-hydroxybutanoyl-CoA(4-) <=> crotonoyl-CoA(4-) + H2O in the cytosol. 3-hydroxyacyl-CoA ((R)-3-hydroxybutanoyl-CoA) (EC 4.2.1.55), encoded by I01_RS01775.
- (S)-3-hydroxybutanoyl-CoA(4-) <=> crotonoyl-CoA(4-) + H2O in the cytosol. 3-hydroxyacyl-CoA dehydratase (3-hydroxybutanoyl-CoA) (EC 4.2.1.17), encoded by WP_001059070.1 or I01_RS02705 or I01_RS10110.
- 2-methylcrotonoyl-CoA(4-) + H2O <=> (2S,3S)-3-hydroxy-2-methylbutanoyl-CoA(4-) in the cytosol. 2-Methylprop-2-enoyl-CoA (2-Methylbut-2-enoyl-CoA) (EC 4.2.1.17), encoded by WP_001059070.1 or I01_RS02705 or I01_RS10110.
- (2S,3S)-3-hydroxy-2-methylbutanoyl-CoA(4-) + NAD+ <=> 2-methylacetoacetyl-CoA(4-) + H+ + NADH in the cytosol. 3-hydroxyacyl-CoA dehydrogenase (2-Methylacetoacetyl-CoA) (EC 1.1.1.35), encoded by (unknown gene and (I01_RS02705 or I01_RS10110)) or (I01_RS10110 or I01_RS02705).
- ATP + CoA + tetradecanoate (n-C14:0) => AMP + Diphosphate + Tetradecanoyl-CoA (n-C14:0CoA) in the cytosol. Fatty-Acid- Coenzyme A Ligase (Tetradecanoate) (EC 6.2.1.3), encoded by I01_RS13005 or WP_001295492.1.
- ATP + CoA + Hexadecanoate (n-C16:0) => AMP + Palmitoyl-CoA (n-C16:0CoA) + Diphosphate in the cytosol. C160 Fatty Acid Activation (EC 6.2.1.3), encoded by WP_001295492.1 or I01_RS13005.
- ATP + CoA + Hexadecenoate (n-C16:1) <=> AMP + Hexadecenoyl-CoA (n-C16:1CoA) + Diphosphate in the cytosol. Fatty-Acid- Coenzyme A Ligase (Hexadecenoate), encoded by WP_001295492.1 or I01_RS13005.
- ATP + CoA + octadecanoate (n-C18:0) => AMP + Diphosphate + Stearoyl-CoA (n-C18:0CoA) in the cytosol. C180 Fatty Acid Activation (EC 6.2.1.3), encoded by WP_001295492.1 or I01_RS13005.
- ATP + CoA + octadecenoate (n-C18:1) => AMP + Octadecenoyl-CoA (n-C18:1CoA) + Diphosphate in the cytosol. C181 Fatty Acid Activation (EC 6.2.1.3), encoded by WP_001295492.1 or I01_RS13005.
- ATP + CoA + Fatty acid (Anteiso-C15:0) <=> fa4coa,Anteiso-C15:0 CoA Anteisopentadecanoyl-CoA + AMP + Diphosphate in the cytosol. fatty-acid--CoA ligase (ANTEISO15) (EC 6.2.1.3), encoded by WP_001295492.1 or I01_RS13005.
- ATP + CoA + Fatty acid (Anteiso-C17:0) <=> fa12coa,Anteiso-C17:0 CoA Anteisoheptadecanoyl-CoA + AMP + Diphosphate in the cytosol. fatty-acid--CoA ligase (ANTEISO17) (EC 6.2.1.3), encoded by WP_001295492.1 or I01_RS13005.
- ATP + CoA + Fatty acid (Iso-C14:0) <=> AMP + fa1coa,Iso-C14:0 CoA Isotetradecanoyl-CoA + Diphosphate in the cytosol. fatty-acid--CoA ligase (ISO14) (EC 6.2.1.3), encoded by WP_001295492.1 or I01_RS13005.
- ATP + CoA + Fatty acid (Iso-C15:0) <=> AMP + fa3coa,Iso-C15:0 CoA Isopentadecanoyl-CoA + Diphosphate in the cytosol. fatty-acid--CoA ligase (ISO15) (EC 6.2.1.3), encoded by I01_RS13005 or WP_001295492.1.
- ATP + CoA + Fatty acid (iso-C16:0) <=> AMP + fa6coa,Iso-C16:0 CoA Isohexadecanoyl-CoA + Diphosphate in the cytosol. fatty-acid--CoA ligase (ISO16) (EC 6.2.1.3), encoded by I01_RS13005 or WP_001295492.1.
- ATP + CoA + Fatty acid (Iso-C17:0) <=> AMP + fa11coa, Iso-C17:0 CoA Isoheptadecanoyl-CoA + Diphosphate in the cytosol. fatty-acid--CoA ligase (ISO17) (EC 6.2.1.3), encoded by I01_RS13005 or WP_001295492.1.
- Acetoacetyl-CoA + H+ + NADH <=> (S)-3-hydroxybutanoyl-CoA(4-) + NAD+ in the cytosol. 3-hydroxyacyl-CoA dehydrogenase (acetoacetyl-CoA) (EC 1.1.1.35), encoded by ((I01_RS02705 or I01_RS10110) and unknown gene) or (I01_RS10110 or I01_RS02705).
- 3-Oxohexanoyl-CoA + H+ + NADH <=> (S)-3-Hydroxyhexanoyl-CoA + NAD+ in the cytosol. 3-hydroxyacyl-CoA dehydrogenase (3-oxohexanoyl-CoA) (EC 1.1.1.35), encoded by (unknown gene and (I01_RS02705 or I01_RS10110)) or (I01_RS02705 or I01_RS10110).
- 3-Oxooctanoyl-CoA + H+ + NADH <=> (S)-3-Hydroxyoctanoyl-CoA + NAD+ in the cytosol. 3-hydroxyacyl-CoA dehydrogenase (3-oxooctanoyl-CoA) (EC 1.1.1.35), encoded by (unknown gene and (I01_RS02705 or I01_RS10110)) or (I01_RS02705 or I01_RS10110).
- (S)-3-Hydroxyoctanoyl-CoA <=> H2O + trans-Oct-2-enoyl-CoA in the cytosol. 3-hydroxyacyl-CoA dehydratase (3-hydroxyoctanoyl-CoA) (EC 4.2.1.17), encoded by I01_RS10110 or WP_001059070.1 or I01_RS02705.
- 3-Oxodecanoyl-CoA + H+ + NADH <=> (S)-3-Hydroxydecanoyl-CoA + NAD+ in the cytosol. 3-hydroxyacyl-CoA dehydrogenase (3-oxodecanoyl-CoA) (EC 1.1.1.35), encoded by ((I01_RS10110 or I01_RS02705) and unknown gene) or (I01_RS10110 or I01_RS02705).
- (S)-3-Hydroxydecanoyl-CoA <=> trans-Dec-2-enoyl-CoA + H2O in the cytosol. 3-hydroxyacyl-CoA dehydratase (3-hydroxydecanoyl-CoA) (EC 4.2.1.17), encoded by I01_RS10110 or WP_001059070.1 or I01_RS02705.
- 3-Oxododecanoyl-CoA + H+ + NADH <=> (S)-3-Hydroxydodecanoyl-CoA + NAD+ in the cytosol. 3-hydroxyacyl-CoA dehydrogenase (3-oxododecanoyl-CoA) (EC 1.1.1.35), encoded by ((I01_RS10110 or I01_RS02705) and unknown gene) or (I01_RS10110 or I01_RS02705).
- (S)-3-Hydroxydodecanoyl-CoA <=> trans-Dodec-2-enoyl-CoA + H2O in the cytosol. 3-hydroxyacyl-CoA dehydratase (3-hydroxydodecanoyl-CoA) (EC 4.2.1.17), encoded by I01_RS10110 or WP_001059070.1 or I01_RS02705.
- 3-Oxotetradecanoyl-CoA + H+ + NADH <=> (S)-3-Hydroxytetradecanoyl-CoA + NAD+ in the cytosol. 3-hydroxyacyl-CoA dehydrogenase (3-oxotetradecanoyl-CoA) (EC 1.1.1.35), encoded by ((I01_RS02705 or I01_RS10110) and unknown gene) or (I01_RS10110 or I01_RS02705).
- (S)-3-Hydroxytetradecanoyl-CoA <=> H2O + trans-Tetradec-2-enoyl-CoA in the cytosol. 3-hydroxyacyl-CoA dehydratase (3-hydroxytetradecanoyl-CoA) (EC 4.2.1.17), encoded by I01_RS02705 or WP_001059070.1 or I01_RS10110.
- 3-oxopalmitoyl-CoA(4-) + H+ + NADH <=> (S)-3-Hydroxyhexadecanoyl-CoA + NAD+ in the cytosol. 3-hydroxyacyl-CoA dehydrogenase (3-oxohexadecanoyl-CoA) (EC 1.1.1.35), encoded by (unknown gene and (I01_RS02705 or I01_RS10110)) or (I01_RS10110 or I01_RS02705).
- (S)-3-Hydroxyhexadecanoyl-CoA <=> H2O + trans-Hexadec-2-enoyl-CoA in the cytosol. 3-hydroxyacyl-CoA dehydratase (3-hydroxyhexadecanoyl-CoA) (EC 4.2.1.17), encoded by WP_001059070.1 or I01_RS02705 or I01_RS10110.
- (3S)-3-Hydroxyadipyl-CoA + NAD+ => H+ + NADH + 3-Oxoadipyl-CoA in the cytosol. 3-hydroxyadipyl-CoA dehydrogenase (NADH) (EC 1.1.1.35), encoded by ((I01_RS10110 or I01_RS02705) and unknown gene) or (I01_RS10110 or I01_RS02705).
- docosanoylcoa + H2O <=> CoA + Behenic acid + H+ in the cytosol. Palmitoyl Coenzyme A Hydrolase, encoded by WP_000419071.1 or I01_RS19210 or I01_RS10980.
- H2O + tetracosanoyl-CoA (n-C24:0CoA) <=> CoA + H+ + lignocerate in the cytosol. Palmitoyl Coenzyme A Hydrolase (EC 3.1.2.2), encoded by I01_RS10980 or I01_RS19210 or WP_000419071.1.
- H2O + nervonyl coenzyme A <=> CoA + H+ + nervonate in the cytosol. RE3237, encoded by WP_000419071.1 or I01_RS19210 or I01_RS10980.
- 11-cis-eicosenoyl-CoA + H2O <=> Eicosenoic acid + CoA + H+ in the cytosol. RE3238, encoded by I01_RS19210 or I01_RS10980 or WP_000419071.1.
- cis-13-docosenoyl-CoA + H2O <=> CoA + docosenoic acid (C22:1) + H+ in the cytosol. RE3239, encoded by WP_000419071.1 or I01_RS10980 or I01_RS19210.